# Tryptophan metabolism - Moraxella sp. DOX410
KEGG pathway mow00380
Organism: Moraxella sp. DOX410 (Prokaryotes > Bacteria > other Gammaproteobacteria > Moraxella)
Projected from a reference pathway through KEGG orthologs, so not all of it need apply to this organism.
Only part of this genome's gene assignments is listed here.
Class: Metabolism > Amino acid metabolism

Reactions
* 2-Oxoadipate => Glutaryl-CoA. 2-Oxoadipate + CoA + NAD+ <=> Glutaryl-CoA + CO2 + NADH + H+ (R01933, EC 1.2.1.-). Catalysed by dihydrolipoyl dehydrogenase: lpdA (RNZ41_01205); 2-oxoglutarate dehydrogenase E2 component (dihydrolipoamide succinyltransferase): odhB (RNZ41_01200).
* Crotonoyl-CoA => (S)-3-Hydroxybutanoyl-CoA. (S)-3-Hydroxybutanoyl-CoA <=> Crotonoyl-CoA + H2O (R03026, EC 4.2.1.17). Catalysed by 3-hydroxyacyl-CoA dehydrogenase / enoyl-CoA hydratase / 3-hydroxybutyryl-CoA epimerase: RNZ41_01890; 3-hydroxyacyl-CoA dehydrogenase / enoyl-CoA hydratase / 3-hydroxybutyryl-CoA epimerase / enoyl-CoA isomerase: fadB (RNZ41_02190).
* (S)-3-Hydroxybutanoyl-CoA => Acetoacetyl-CoA. (S)-3-Hydroxybutanoyl-CoA + NAD+ <=> Acetoacetyl-CoA + NADH + H+ (R01975, EC 1.1.1.35). Catalysed by 3-hydroxyacyl-CoA dehydrogenase / enoyl-CoA hydratase / 3-hydroxybutyryl-CoA epimerase: RNZ41_01890; 3-hydroxyacyl-CoA dehydrogenase / enoyl-CoA hydratase / 3-hydroxybutyryl-CoA epimerase / enoyl-CoA isomerase: fadB.
* Acetoacetyl-CoA => Acetyl-CoA. 2 Acetyl-CoA <=> CoA + Acetoacetyl-CoA (R00238, EC 2.3.1.9). Catalysed by acetyl-CoA C-acetyltransferase: RNZ41_04690.
